Pathway: Glycolysis / Gluconeogenesis - Rhizobium etli CFN 42
KEGG pathway ret00010
Organism: Rhizobium etli CFN 42 (Prokaryotes > Bacteria > Alphaproteobacteria > Rhizobium)
The steps and any description are KEGG's general ones. This genome's genes are matched to them by orthology.
Class: Metabolism > Carbohydrate metabolism

## Glycolysis, core module involving three-carbon compounds (module M00002, complete in this genome)
1. Glycerone phosphate <=> D-Glyceraldehyde 3-phosphate. D-Glyceraldehyde 3-phosphate <=> Glycerone phosphate (R01015, EC 5.3.1.1). Catalysed by triosephosphate isomerase (TIM): tpiAch (RHE_CH02186).
2. D-Glyceraldehyde 3-phosphate <=> 3-Phospho-D-glyceroyl phosphate. D-Glyceraldehyde 3-phosphate + Orthophosphate + NAD+ <=> 3-Phospho-D-glyceroyl phosphate + NADH + H+ (R01061, EC 1.2.1.12). Catalysed by glyceraldehyde 3-phosphate dehydrogenase (phosphorylating): gap (RHE_CH03496).
3. 3-Phospho-D-glyceroyl phosphate <=> 3-Phospho-D-glycerate. ATP + 3-Phospho-D-glycerate <=> ADP + 3-Phospho-D-glyceroyl phosphate (R01512, EC 2.7.2.3). Catalysed by phosphoglycerate kinase: pgk (RHE_CH03499).
4. 3-Phospho-D-glycerate <=> 2-Phospho-D-glycerate. 2-Phospho-D-glycerate <=> 3-Phospho-D-glycerate (R01518, EC 5.4.2.11). Catalysed by 2,3-bisphosphoglycerate-dependent phosphoglycerate mutase: RHE_CH02353, RHE_PD00127, gpmA (RHE_CH00169).
5. 2-Phospho-D-glycerate <=> Phosphoenolpyruvate. 2-Phospho-D-glycerate <=> Phosphoenolpyruvate + H2O (R00658, EC 4.2.1.11). Catalysed by enolase 1/2/3: eno (RHE_CH01931).
6. Phosphoenolpyruvate => Pyruvate. ATP + Pyruvate <=> ADP + Phosphoenolpyruvate (R00200, EC 2.7.1.40). Catalysed by pyruvate kinase: pykA (RHE_CH03542).

## Pyruvate oxidation, pyruvate => acetyl-CoA (module M00307, complete in this genome)
1. Pyruvate + Thiamin diphosphate => 2-(alpha-Hydroxyethyl)thiamine diphosphate. Pyruvate + Thiamin diphosphate <=> 2-(alpha-Hydroxyethyl)thiamine diphosphate + CO2 (R00014, EC 1.2.4.1). Catalysed by pyruvate dehydrogenase E1 component subunit alpha: pdhA1 (RHE_CH01933); pyruvate dehydrogenase E1 component subunit beta: pdhA2 (RHE_CH01934).
2. 2-(alpha-Hydroxyethyl)thiamine diphosphate + Enzyme N6-(lipoyl)lysine <=> [Dihydrolipoyllysine-residue acetyltransferase] S-acetyldihydrolipoyllysine + Thiamin diphosphate (R03270, EC 1.2.4.1). Catalysed by pyruvate dehydrogenase E1 component subunit alpha: pdhA1; pyruvate dehydrogenase E1 component subunit beta: pdhA2.
3. [Dihydrolipoyllysine-residue acetyltransferase] S-acetyldihydrolipoyllysine <=> Acetyl-CoA + Enzyme N6-(dihydrolipoyl)lysine. Acetyl-CoA + Enzyme N6-(dihydrolipoyl)lysine <=> CoA + [Dihydrolipoyllysine-residue acetyltransferase] S-acetyldihydrolipoyllysine (R02569, EC 2.3.1.12). Catalysed by pyruvate dehydrogenase E2 component (dihydrolipoyllysine-residue acetyltransferase): pdhB (RHE_CH01935).
Alternative to steps 1-3: Pyruvate => Acetyl-CoA. Pyruvate + CoA + NAD+ <=> Acetyl-CoA + CO2 + NADH + H+ (R00209, EC 1.2.1.104). Catalysed by pyruvate dehydrogenase E1 component subunit alpha: pdhA1; pyruvate dehydrogenase E1 component subunit beta: pdhA2; dihydrolipoyl dehydrogenase: lpdAch1 (RHE_CH01938), lpdAch2 (RHE_CH03882), lpdAc (RHE_PC00073); pyruvate dehydrogenase E2 component (dihydrolipoyllysine-residue acetyltransferase): pdhB.
4. Enzyme N6-(dihydrolipoyl)lysine <=> Enzyme N6-(lipoyl)lysine. Enzyme N6-(dihydrolipoyl)lysine + NAD+ <=> Enzyme N6-(lipoyl)lysine + NADH + H+ (R07618, EC 1.8.1.4). Catalysed by dihydrolipoyl dehydrogenase: lpdAch1, lpdAch2, lpdAc.

## Glycolysis (Embden-Meyerhof pathway), glucose => pyruvate (module M00001, partly present)
1. alpha-D-Glucose => alpha-D-Glucose 6-phosphate. ATP + alpha-D-Glucose <=> ADP + alpha-D-Glucose 6-phosphate (R01786, EC 2.7.1.2). Catalysed by glucokinase: glk (RHE_CH00172).
2. alpha-D-Glucose 6-phosphate <=> D-Fructose 6-phosphate (R13199, EC 5.3.1.9). Catalysed by glucose-6-phosphate isomerase: pgi (RHE_CH00477).
3. D-Fructose 6-phosphate => D-Fructose 1,6-bisphosphate. Reaction R00756 or R05805. No gene is listed for this step.
4. D-Fructose 1,6-bisphosphate <=> Glycerone phosphate + D-Glyceraldehyde 3-phosphate (R01068, EC 4.1.2.13). Catalysed by fructose-bisphosphate aldolase, class I: fbaB (RHE_CH03500).
5. Glycerone phosphate <=> D-Glyceraldehyde 3-phosphate. Reaction R01015 (tpiAch), as in step 1 of module M00002.
6. D-Glyceraldehyde 3-phosphate <=> 3-Phospho-D-glyceroyl phosphate. Reaction R01061 (gap), as in step 2 of module M00002.
7. 3-Phospho-D-glyceroyl phosphate <=> 3-Phospho-D-glycerate. Reaction R01512 (pgk), as in step 3 of module M00002.
8. 3-Phospho-D-glycerate <=> 2-Phospho-D-glycerate. Reaction R01518 (RHE_CH02353, RHE_PD00127, gpmA), as in step 4 of module M00002.
9. 2-Phospho-D-glycerate <=> Phosphoenolpyruvate. Reaction R00658 (eno), as in step 5 of module M00002.
10. Phosphoenolpyruvate => Pyruvate. Reaction R00200 (pykA), as in step 6 of module M00002.

## Further reactions
Oxaloacetate => Phosphoenolpyruvate. ATP + Oxaloacetate <=> ADP + Phosphoenolpyruvate + CO2 (R00341, EC 4.1.1.49). Catalysed by phosphoenolpyruvate carboxykinase (ATP): pckA (RHE_CH00037).
alpha-D-Glucose <=> beta-D-Glucose (R01602, EC 5.1.3.3). Catalysed by aldose 1-epimerase: galM (RHE_CH04034), RHE_CH03692.
beta-D-Glucose => beta-D-Glucose 6-phosphate. ATP + beta-D-Glucose <=> ADP + beta-D-Glucose 6-phosphate (R01600, EC 2.7.1.2). Catalysed by glucokinase: glk.
alpha-D-Glucose 6-phosphate <=> beta-D-Glucose 6-phosphate (R02739, EC 5.3.1.9). Catalysed by glucose-6-phosphate isomerase: pgi.
alpha-D-Glucose 6-phosphate <=> beta-D-Fructose 6-phosphate (R02740, EC 5.3.1.9). Catalysed by glucose-6-phosphate isomerase: pgi.
D-Fructose 6-phosphate <=> D-Fructose 1,6-bisphosphate. Diphosphate + D-Fructose 6-phosphate <=> Orthophosphate + D-Fructose 1,6-bisphosphate (R00764, EC 2.7.1.90). Catalysed by diphosphate-dependent phosphofructokinase: pfk (RHE_CH02862).
Pyruvate <=> Phosphoenolpyruvate. ATP + Pyruvate + Orthophosphate <=> AMP + Phosphoenolpyruvate + Diphosphate (R00206, EC 2.7.9.1). Catalysed by pyruvate, orthophosphate dikinase: ppdK (RHE_CH01003).
Acetate => Acetyl-CoA. ATP + Acetate + CoA <=> AMP + Diphosphate + Acetyl-CoA (R00235, EC 6.2.1.1). Catalysed by acetyl-CoA synthetase: RHE_CH03773, acsA2 (RHE_CH04112).
Acetaldehyde <=> Acetate. Acetaldehyde + NAD+ + H2O <=> Acetate + NADH + H+ (R00710, EC 1.2.1.3). Catalysed by aldehyde dehydrogenase (NAD+): RHE_PF00338, RHE_PF00359.
Acetaldehyde <=> Acetate. Acetaldehyde + NADP+ + H2O <=> Acetate + NADPH + H+ (R00711, EC 1.2.1.-). Catalysed by aldehyde dehydrogenase: RHE_CH03723.
Ethanol <=> Acetaldehyde. Ethanol + NADP+ <=> Acetaldehyde + NADPH + H+ (R00746, EC 1.1.1.2). Catalysed by alcohol dehydrogenase (NADP+): adh (RHE_CH02758).
Ethanol <=> Acetaldehyde. Ethanol + NAD+ <=> Acetaldehyde + NADH + H+ (R00754, EC 1.1.1.1). Catalysed by alcohol dehydrogenase: RHE_CH02884, RHE_CH01189, RHE_CH02474, RHE_CH00460, RHE_PD00107, RHE_PF00203; S-(hydroxymethyl)glutathione dehydrogenase / alcohol dehydrogenase: adhCf (RHE_PF00402), adhCch (RHE_CH02227), RHE_PD00107; alcohol dehydrogenase, propanol-preferring: adhA2 (RHE_PC00106), adhA1 (RHE_PC00105).
D-Glucose 1-phosphate <=> alpha-D-Glucose 6-phosphate (R00959, EC 5.4.2.2). Catalysed by phosphoglucomutase: pgm (RHE_CH03597).

## Modules complete in this genome
Glycolysis, core module involving three-carbon compounds (M00002)
Pyruvate oxidation, pyruvate => acetyl-CoA (M00307)
